filtered-Reactions.tbl (DriesClose/Validation-PaRMMoSaHN): incomplete reductive TCA cycle
Organism: an organism or community that the file does not name
4 reactions and 7 genes.

1. (S)-malate hydro-lyase (fumarate-forming) (rxn00799_c0), EC 4.2.1.2
   L-Malate <-> H2O + Fumarate  (cytosol)
   Genes: OCPOBL_10285

2. pyruvate ferredoxin oxidoreductase (rxn05938_c0), EC 1.2.7.1
   CO2 + H+ + Acetyl-CoA + 2 Reducedferredoxin <-> Pyruvate + CoA + 2 Oxidizedferredoxin  (cytosol)
   Genes: OCPOBL_02565 or OCPOBL_19005

3. Pyruvate:carbon-dioxide ligase (ADP-forming) (rxn00250_c0), EC 6.4.1.1
   Pyruvate + ATP + H2CO3 -> H+ + ADP + Phosphate + Oxaloacetate  (cytosol)
   Genes: OCPOBL_02505

4. 2-oxoglutarate synthase (rxn31312_c0), EC 1.2.7.3, 1.2.7.9
   CO2 + H+ + Succinyl-CoA + 2 Reducedferredoxin <-> 2-Oxoglutarate + CoA + 2 Oxidizedferredoxin  (cytosol)
   Genes: OCPOBL_00450 or OCPOBL_19105 or OCPOBL_28265

Genes: OCPOBL_02505, OCPOBL_10285, OCPOBL_02565, OCPOBL_19005, OCPOBL_00450, OCPOBL_19105, OCPOBL_28265